Benzoate degradation in Pseudomonas putida NBRC 14164
Subsystem of AGORA2 Pseudomonas putida NBRC 14164, a genome-scale metabolic model of Pseudomonas putida NBRC 14164, version 2.01. It holds 10 reactions and 16 genes.
Reactions are grouped by the subsystem they have in other AGORA2 strains.

1. 2-Oxo-2,5-dihydrofuran-5-acetate delta3-delat2-isomerase, EC 5.3.3.4
   Muconolactone ⇌ 5-Oxo-4,5-dihydrofuran-2-acetate  (cytoplasm)
   Genes: catC [PP4_RS10755]

2. 3-oxoadipate enol-lactone hydrolase, EC 3.1.1.24
   5-Oxo-4,5-dihydrofuran-2-acetate + H2O → 3-Oxoadipate + H+  (cytoplasm)
   Genes: pcaD [PP4_RS04720]

3. protocatechuate 3,4-dioxygenase, EC 1.13.11.3
   Protocatechuate + O2 → 3-Carboxy-cis,cis-muconate + 2 H+  (cytoplasm)
   Genes: pcaG [PP4_RS03585] or pcaH [PP4_RS03580]

4. 2-Carboxy-2,5-dihydro-5-oxofuran-2-acetate lyase (decyclizing), EC 5.5.1.2
   2-Carboxy-2,5-dihydro-5-oxofuran-2-acetate ⇌ 3-Carboxy-cis,cis-muconate + H+  (cytoplasm)
   Genes: PP4_RS04715

5. benzoate 1,2-dioxygenase, EC 1.14.12.10
   benzoate + H+ + NADH + O2 → cis-1,2-dihydroxycyclohexa-3,5-diene-1-carboxylate + NAD+  (cytoplasm)
   Genes: benB [PP4_RS24295] or benB [PP4_RS12850] or benA [PP4_RS12845] or benA [PP4_RS24300]

6. 1,2-dihydrodihydroxybenzoate dehydrogenase, EC 1.3.1.25
   cis-1,2-dihydroxycyclohexa-3,5-diene-1-carboxylate + NAD+ → Catechol + CO2 + H+ + NADH  (cytoplasm)
   Genes: PP4_RS12860 or PP4_RS24285

7. catechol 1,2-dioxygenase, EC 1.13.11.1
   Catechol + O2 → cis,cis-Muconate + H+  (cytoplasm)
   Genes: PP4_RS10885 or catA [PP4_RS28340] or catA [PP4_RS10760]

8. muconate cycloisomerase, EC 5.5.1.1
   cis,cis-Muconate + H+ ⇌ mucolactone  (cytoplasm)
   Genes: PP4_RS10750

9. Benzoate 1,2-dioxygenase, NADP, EC 1.14.12.10
   benzoate + H+ + NADPH + O2 → cis-1,2-dihydroxycyclohexa-3,5-diene-1-carboxylate + NADP+  (cytoplasm)
   Genes: benB [PP4_RS24295] or benB [PP4_RS12850] or benA [PP4_RS24300] or benA [PP4_RS12845]

10. 4-carboxymuconolactone decarboxylase, EC 4.1.1.44
   2-Carboxy-2,5-dihydro-5-oxofuran-2-acetate + H+ → 5-Oxo-4,5-dihydrofuran-2-acetate + CO2  (cytoplasm)
   Genes: PP4_RS28310 or pcaC [PP4_RS04725] or PP4_RS11040 or PP4_RS24040

Genes: catC, pcaG, pcaH, benB, benA, PP4_RS12860, PP4_RS24285, PP4_RS10885, catA, PP4_RS28310, pcaC, PP4_RS11040, PP4_RS24040, PP4_RS10750, pcaD, PP4_RS04715